L-tyrosine degradation II in an organism or community that the file does not name
Subsystem of TRUNC_070 (petemeng/metagenomics-best-practices), a genome-scale metabolic model of an organism or community that the file does not name. It holds 12 reactions and 2 genes.

1. methionine aminotransferase (rxn11208_c0), EC 2.6.1.1, 2.6.1.57, 2.6.1.5, 2.6.1.27
   L-Tyrosine + 4-methylthio 2-oxobutyrate <=> L-Methionine + p-hydroxyphenylpyruvate  (cytosol)
   Genes: TRUNC_070__k141_49171_5 or TRUNC_070__k141_55353_4

2. 2-keto-4-methylthiobutyrate transamination (rxn05108_c0), EC 2.6.1.1, 2.6.1.57, 2.6.1.27
   L-Glutamate + 4-methylthio 2-oxobutyrate <=> L-Methionine + 2-Oxoglutarate  (cytosol)
   Genes: TRUNC_070__k141_49171_5 or TRUNC_070__k141_55353_4

3. L-Aspartate:2-oxoglutarate aminotransferase (rxn00260_c0), EC 2.6.1.1, 2.6.1.57, 2.6.1.27
   2-Oxoglutarate + L-Aspartate <=> L-Glutamate + Oxaloacetate  (cytosol)
   Genes: TRUNC_070__k141_49171_5 or TRUNC_070__k141_55353_4

4. L-Tryptophan:2-oxoglutarate aminotransferase (rxn00483_c0), EC 2.6.1.1, 2.6.1.57, 2.6.1.27
   2-Oxoglutarate + L-Tryptophan <=> L-Glutamate + Indolepyruvate  (cytosol)
   Genes: TRUNC_070__k141_49171_5 or TRUNC_070__k141_55353_4

5. L-Phenylalanine:2-oxoglutarate aminotransferase (rxn00493_c0), EC 2.6.1.1, 2.6.1.57, 2.6.1.27
   2-Oxoglutarate + L-Phenylalanine <=> L-Glutamate + Phenylpyruvate  (cytosol)
   Genes: TRUNC_070__k141_49171_5 or TRUNC_070__k141_55353_4

6. L-Tyrosine:2-oxoglutarate aminotransferase (rxn00527_c0), EC 2.6.1.1, 2.6.1.57, 2.6.1.27
   2-Oxoglutarate + L-Tyrosine <=> L-Glutamate + p-hydroxyphenylpyruvate  (cytosol)
   Genes: TRUNC_070__k141_49171_5 or TRUNC_070__k141_55353_4

7. L-Cysteine:2-oxoglutarate aminotransferase (rxn00647_c0), EC 2.6.1.1, 2.6.1.57, 2.6.1.27
   2-Oxoglutarate + L-Cysteine <=> L-Glutamate + Mercaptopyruvate  (cytosol)
   Genes: TRUNC_070__k141_49171_5 or TRUNC_070__k141_55353_4

8. L-Cysteate:2-oxoglutarate aminotransferase (rxn01757_c0), EC 2.6.1.1, 2.6.1.57, 2.6.1.27
   2-Oxoglutarate + L-Cysteate <=> L-Glutamate + 3-Sulfopyruvate  (cytosol)
   Genes: TRUNC_070__k141_49171_5 or TRUNC_070__k141_55353_4

9. 3-Sulfino-L-alanine:2-oxoglutarate aminotransferase (rxn01906_c0), EC 2.6.1.1, 2.6.1.57, 2.6.1.27
   2-Oxoglutarate + 3-Sulfinoalanine <=> L-Glutamate + 3-Sulfinopyruvate  (cytosol)
   Genes: TRUNC_070__k141_49171_5 or TRUNC_070__k141_55353_4

10. 5-Hydroxy-L-tryptophan:2-oxoglutarate aminotransferase (rxn01947_c0), EC 2.6.1.1, 2.6.1.57, 2.6.1.27
   2-Oxoglutarate + 5-Hydroxy-L-tryptophan <=> L-Glutamate + 5-Hydroxyindolepyruvate  (cytosol)
   Genes: TRUNC_070__k141_49171_5 or TRUNC_070__k141_55353_4

11. L-erythro-4-Hydroxyglutamate:2-oxoglutarate aminotransferase (rxn15507_c0), EC 2.6.1.1, 2.6.1.57, 2.6.1.27
   2-Oxoglutarate + (2S,4R)-2-amino-4-hydroxypentanedioate <=> L-Glutamate + (2R)-2-hydroxy-4-oxopentanedioate  (cytosol)
   Genes: TRUNC_070__k141_49171_5 or TRUNC_070__k141_55353_4

12. L-arogenate:2-oxoglutarate aminotransferase (rxn01270_c0), EC 2.6.1.1, 2.6.1.57, 2.6.1.27
   Oxaloacetate + Pretyrosine <=> L-Aspartate + Prephenate  (cytosol)
   Genes: TRUNC_070__k141_49171_5 or TRUNC_070__k141_55353_4